Fructose and mannose metabolism in Nitratidesulfovibrio vulgaris DP4
Subsystem of Desulfovibrio_1 (cgj-tang/MAMBO_MCMC_run), a genome-scale metabolic model of Nitratidesulfovibrio vulgaris DP4. It holds 7 reactions and 7 genes.
The model file names no subsystems; reactions are grouped by the subsystem or pathway that their identifiers have in BiGG, VMH, KEGG or MetaCyc, so a group may be only a fragment of its pathway.

reaction | equation | compartment | EC | gene rule | PMID
D allulose 6 phosphate 3 epimerase | Allulose 6-phosphate <-> H+ + D-fructose-6-phosphate | cytosol_0 | 5.1.3.- | fig|391774.8.peg.197 | -
ATP:D-fructose-6-phosphate 2-phosphotransferase | ATP + H+ + D-fructose-6-phosphate <-> ADP + D-Fructose 2,6-bisphosphate | cytosol_0 | 2.7.1.105 | fig|391774.8.peg.395 | -
D-Fructose 1-phosphate D-glyceraldehyde-3-phosphate-lyase | D-fructose-1-phosphate <-> Glycerone-phosphate + D-Glyceraldehyde | cytosol_0 | 4.1.2.13 | fig|391774.8.peg.1278 | -
GDP-L-fucose:NADP+ 4-oxidoreductase (3,5-epimerizing) | NADP + GDP-L-fucose <-> NADPH + H+ + GDP-4-dehydro-D-rhamnose | cytosol_0 | 1.1.1.271 | fig|391774.8.peg.3088 | -
D-Mannose 6-phosphate 1,6-phosphomutase | D-mannose-6-phosphate <-> D-Mannose1-phosphate | cytosol_0 | 5.4.2.8 | fig|391774.8.peg.2509 | -
GTP:alpha-D-mannose-1-phosphate guanylyltransferase | GTP + D-Mannose1-phosphate <-> PPi + GDP-mannose | cytosol_0 | 2.7.7.13 | (fig|391774.8.peg.2495) or (fig|391774.8.peg.2495) | -
GDP mannose 4 6 hydro lyase GDP 4 dehydro 6 deoxy D mannose forming | GDP-mannose -> H2O + GDP-4-dehydro-D-rhamnose | cytosol_0 | 4.2.1.47 | fig|391774.8.peg.2722 | -